Amino Sugar and Nucleotide Sugar Metabolism III (SMP0438420)

Organism: Neisseria mucosa ATCC 25996
Category: Metabolite Pathway / Metabolic
Propagated by homology from SMP0000914

Summary
The synthesis of amino sugars and nucleotide sugars starts with the phosphorylation of N-Acetylmuramic acid (MurNac) through its transport from the periplasmic space to the cytoplasm. Once in the cytoplasm, MurNac and water undergo a reversible reaction catalyzed by N-acetylmuramic acid 6-phosphate etherase, producing a D-lactic acid and N-Acetyl-D-Glucosamine 6-phosphate. This latter compound can also be introduced into the cytoplasm through a phosphorylating PTS permase in the inner membrane that allows for the transport of N-Acetyl-D-glucosamine from the periplasmic space. N-Acetyl-D-Glucosamine 6-phosphate can also be obtained from chitin dependent reactions. Chitin is hydrated through a bifunctional chitinase to produce chitobiose. This in turn gets hydrated by a beta-hexosaminidase to produce N-acetyl-D-glucosamine. The latter undergoes an atp dependent phosphorylation leading to the production of N-Acetyl-D-Glucosamine 6-phosphate. N-Acetyl-D-Glucosamine 6-phosphate is then be deacetylated in order to produce Glucosamine 6-phosphate through a N-acetylglucosamine-6-phosphate deacetylase. This compound can either be isomerized or deaminated into Beta-D-fructofuranose 6-phosphate through a glucosamine-fructose-6-phosphate aminotransferase and a glucosamine-6-phosphate deaminase respectively. Glucosamine 6-phosphate undergoes a reversible reaction to glucosamine 1 phosphate through a phosphoglucosamine mutase. This compound is then acetylated through a bifunctional protein glmU to produce a N-Acetyl glucosamine 1-phosphate. N-Acetyl glucosamine 1-phosphate enters the nucleotide sugar synthesis by reacting with UTP and hydrogen ion through a bifunctional protein glmU releasing pyrophosphate and a Uridine diphosphate-N-acetylglucosamine.This compound can either be isomerized into a UDP-N-acetyl-D-mannosamine or undergo a reaction with phosphoenolpyruvic acid through UDP-N-acetylglucosamine 1-carboxyvinyltransferase releasing a phosphate and a UDP-N-Acetyl-alpha-D-glucosamine-enolpyruvate. UDP-N-acetyl-D-mannosamine undergoes a NAD dependent dehydrogenation through a UDP-N-acetyl-D-mannosamine dehydrogenase, releasing NADH, a hydrogen ion and a UDP-N-Acetyl-alpha-D-mannosaminuronate, This compound is then used in the production of enterobacterial common antigens. UDP-N-Acetyl-alpha-D-glucosamine-enolpyruvate is reduced through a NADPH dependent UDP-N-acetylenolpyruvoylglucosamine reductase, releasing a NADP and a UDP-N-acetyl-alpha-D-muramate. This compound is involved in the D-glutamine and D-glutamate metabolism.